Carbon fixation in photosynthetic organisms in Fusobacterium nucleatum
Subsystem of 851.301 (emmamglass/PATHGENN), a genome-scale metabolic model of Fusobacterium nucleatum. It holds 3 reactions and 3 genes.
The model file names no subsystems; reactions are grouped by the subsystem or pathway that their identifiers have in BiGG, VMH, KEGG or MetaCyc, so a group may be only a fragment of its pathway.
The model names genes by KEGG entries, such as fhw:RN87_10160. These are probably homologs, not this organism's own genes.

1. Transketolase, Putative, EC 2.2.1.1
   D-fructose-6-phosphate + Glyceraldehyde3-phosphate <=> D-Xylulose5-phosphate + D-Erythrose4-phosphate  (cytosol)
   Genes: fhw:RN87_10160 or fus:HMPREF0409_01204

2. Sedoheptulose 1,7-Bisphosphate D-Glyceraldehyde-3-Phosphate-Lyase, EC 4.1.2.-, 4.1.2.13
   D-Erythrose4-phosphate + Glycerone-phosphate <=> Sedoheptulose 1,7-bisphosphate  (cytosol)
   Genes: fhw:RN87_10330

3. Sedoheptulose 1,7-bisphosphate 1-phosphohydrolase, EC 3.1.3.11, 3.1.3.37
   H2O + Sedoheptulose 1,7-bisphosphate => Phosphate + Sedoheptulose7-phosphate  (cytosol)